Pathway: Metabolic pathways - Leeuwenhoekiella palythoae (part 6 of 6)
KEGG pathway lpal01100
Organism: Leeuwenhoekiella palythoae (Prokaryotes > Bacteria > Bacteroidota > Leeuwenhoekiella)
Projected from a reference pathway through KEGG orthologs, so not all of it need apply to this organism.
Only part of this genome's gene assignments is listed here.

## Further reactions
Thymidine <=> dTMP. ATP + Thymidine <=> ADP + dTMP (R01567, EC 2.7.1.21). Catalysed by thymidine kinase: LDL79_07350.
dTTP <=> dTMP. dTTP + H2O <=> dTMP + Diphosphate (R11323, EC 3.6.1.-). Catalysed by nucleoside triphosphate pyrophosphatase: LDL79_01320.
Thymidine <=> dTMP. dTMP + H2O <=> Thymidine + Orthophosphate (R01569, EC 3.1.3.5). Catalysed by 5'-nucleotidase: LDL79_17135; 5'-nucleotidase: LDL79_04980; 5'/3'-nucleotidase: surE.
7,8-Diaminononanoate <=> 8-Amino-7-(carboxyamino)nonanoate. 7,8-Diaminononanoate + CO2 <=> 8-Amino-7-(carboxyamino)nonanoate (R12933, EC 6.3.3.3). Catalysed by dethiobiotin synthetase: bioD.
3-Hydroxypimeloyl-CoA <=> 3-Oxopimeloyl-CoA. 3-Hydroxypimeloyl-CoA + NAD+ <=> 3-Oxopimeloyl-CoA + NADH + H+ (R05305, EC 1.1.1.35). Catalysed by 3-hydroxyacyl-CoA dehydrogenase: LDL79_00175.
3-Oxopimeloyl-CoA <=> Glutaryl-CoA. 3-Oxopimeloyl-CoA + CoA <=> Glutaryl-CoA + Acetyl-CoA (R05586, EC 2.3.1.16). Catalysed by acetyl-CoA acyltransferase: LDL79_00185.
Biotin <=> Biotinyl-5'-AMP. ATP + Biotin <=> Diphosphate + Biotinyl-5'-AMP (R01074, EC 6.3.4.15). Catalysed by BirA family transcriptional regulator, biotin operon repressor / biotin---[acetyl-CoA-carboxylase] ligase: LDL79_04290.
Biotinyl-5'-AMP <=> Holo-[carboxylase]. Biotinyl-5'-AMP + Apo-[carboxylase] <=> AMP + Holo-[carboxylase] (R05145, EC 6.3.4.15). Catalysed by BirA family transcriptional regulator, biotin operon repressor / biotin---[acetyl-CoA-carboxylase] ligase: LDL79_04290.
HCO3- <=> CO2. HCO3- + H+ <=> CO2 + H2O (R10092, EC 4.2.1.1). Catalysed by carbonic anhydrase: LDL79_07660.
alpha-Maltose 1-phosphate <=> Amylose. alpha-Maltose 1-phosphate + Amylose(n) <=> Orthophosphate + Amylose(n+2) (R09994, EC 2.4.99.16). Catalysed by starch synthase (maltosyl-transferring): LDL79_00770.
Starch <=> alpha-D-Glucose. Starch + H2O <=> D-Glucose + Starch (R01790, EC 3.2.1.3). Catalysed by glucan 1,4-alpha-glucosidase: LDL79_16710.
Starch <=> Dextrin. Starch <=> Dextrin + Maltose (R02112, EC 3.2.1.1). Catalysed by alpha-amylase: LDL79_06065; maltose alpha-D-glucosyltransferase / alpha-amylase: treS (LDL79_16100).
Maltodextrin <=> Maltose. Maltodextrin + H2O <=> Maltose (R11262, EC 3.2.1.1). Catalysed by alpha-amylase: LDL79_06065; maltose alpha-D-glucosyltransferase / alpha-amylase: treS.
Maltose <=> D-Glucose. Maltose + H2O <=> 2 D-Glucose (R00028, EC 3.2.1.20). Catalysed by alpha-glucosidase: LDL79_00755, LDL79_06055.
Maltose <=> D-Glucose. Maltose + Orthophosphate <=> D-Glucose + beta-D-Glucose 1-phosphate (R01555, EC 2.4.1.8). Catalysed by maltose phosphorylase: LDL79_10155.
Maltose <=> alpha,alpha-Trehalose (R01557, EC 5.4.99.16). Catalysed by maltose alpha-D-glucosyltransferase / alpha-amylase: treS.
Tetrahydrobiopterin <=> 4a-Hydroxytetrahydrobiopterin. L-Phenylalanine + Tetrahydrobiopterin + Oxygen <=> L-Tyrosine + 4a-Hydroxytetrahydrobiopterin (R07211, EC 1.14.16.1). Catalysed by phenylalanine-4-hydroxylase: LDL79_10415.
4a-Hydroxytetrahydrobiopterin <=> Dihydrobiopterin. 4a-Hydroxytetrahydrobiopterin <=> Dihydrobiopterin + H2O (R04734, EC 4.2.1.96). Catalysed by 4a-hydroxytetrahydrobiopterin dehydratase: LDL79_15565.
Tetrahydrobiopterin <=> 7,8-Dihydrobiopterin. Tetrahydrobiopterin + NADP+ <=> 7,8-Dihydrobiopterin + NADPH + H+ (R11765, EC 1.5.1.3). Catalysed by dihydrofolate reductase: LDL79_09210.
O-Acetyl-L-serine <=> S-Sulfo-L-cysteine. O-Acetyl-L-serine + Thiosulfate <=> S-Sulfo-L-cysteine + Acetate (R03132, EC 2.5.1.144). Catalysed by S-sulfo-L-cysteine synthase (O-acetyl-L-serine-dependent): cysM (LDL79_15770).
Naringenin 7-O-beta-D-glucoside <=> Naringin. Naringin + H2O <=> Naringenin 7-O-beta-D-glucoside + beta-L-Rhamnose (R13064, EC 3.2.1.40). Catalysed by alpha-L-rhamnosidase: LDL79_02500.
Naringenin <=> Naringenin 7-O-beta-D-glucoside. Naringenin 7-O-beta-D-glucoside + H2O <=> Naringenin + beta-D-Glucose (R13081, EC 3.2.1.21). Catalysed by beta-glucosidase: bglX, LDL79_10060, LDL79_16085.
(S)-4-Hydroxymandelonitrile <=> Dhurrin. Dhurrin + H2O <=> (S)-4-Hydroxymandelonitrile + beta-D-Glucose (R10035, EC 3.2.1.21). Catalysed by beta-glucosidase: bglX, LDL79_10060, LDL79_16085.
L-Ribulose 5-phosphate <=> L-Ribulose. ATP + L-Ribulose <=> ADP + L-Ribulose 5-phosphate (R02439, EC 2.7.1.16). Catalysed by L-ribulokinase: LDL79_13940.
Molybdoenzyme molybdenum cofactor <=> Guanylyl molybdenum cofactor. Molybdoenzyme molybdenum cofactor + GTP <=> Guanylyl molybdenum cofactor + Diphosphate (R11581, EC 2.7.7.77). Catalysed by molybdenum cofactor guanylyltransferase: LDL79_16490.
Molybdoenzyme molybdenum cofactor <=> Cytidylyl molybdenum cofactor. Molybdoenzyme molybdenum cofactor + CTP <=> Cytidylyl molybdenum cofactor + Diphosphate (R11582, EC 2.7.7.76). Catalysed by molybdenum cofactor cytidylyltransferase: LDL79_00450.
5-Oxoproline <=> L-Glutamate. ATP + 5-Oxoproline + 2 H2O <=> ADP + Orthophosphate + L-Glutamate (R00251, EC 3.5.2.9). Catalysed by 5-oxoprolinase (ATP-hydrolysing) subunit A: pxpA (LDL79_15490); 5-oxoprolinase (ATP-hydrolysing) subunit C: LDL79_15500.
Propanoate <=> Propanoyl-CoA. ATP + Propanoate + CoA <=> AMP + Diphosphate + Propanoyl-CoA (R00925, EC 6.2.1.1). Catalysed by acetyl-CoA synthetase: acs.
Propanoate <=> Propanoyl phosphate. ATP + Propanoate <=> ADP + Propanoyl phosphate (R01353, EC 2.7.2.1). Catalysed by acetate kinase: LDL79_00510.
D-Tagatose 6-phosphate <=> D-Tagatose 1,6-bisphosphate. D-Tagatose 6-phosphate + ATP <=> D-Tagatose 1,6-bisphosphate + ADP (R03236, EC 2.7.1.11). Catalysed by 6-phosphofructokinase 1: pfkA.
D-Tagatose 6-phosphate <=> D-Tagatose 1,6-bisphosphate. CTP + D-Tagatose 6-phosphate <=> CDP + D-Tagatose 1,6-bisphosphate (R03237, EC 2.7.1.11). Catalysed by 6-phosphofructokinase 1: pfkA.
D-Tagatose 6-phosphate <=> D-Tagatose 1,6-bisphosphate. UTP + D-Tagatose 6-phosphate <=> UDP + D-Tagatose 1,6-bisphosphate (R03238, EC 2.7.1.11). Catalysed by 6-phosphofructokinase 1: pfkA.
D-Tagatose 6-phosphate <=> D-Tagatose 1,6-bisphosphate. ITP + D-Tagatose 6-phosphate <=> IDP + D-Tagatose 1,6-bisphosphate (R03239, EC 2.7.1.11). Catalysed by 6-phosphofructokinase 1: pfkA.
Agmatine <=> N-Carbamoylputrescine. Agmatine + H2O <=> N-Carbamoylputrescine + Ammonia (R01416, EC 3.5.3.12). Catalysed by agmatine deiminase: LDL79_16170.
N-Carbamoylputrescine <=> Putrescine. N-Carbamoylputrescine + H2O <=> Putrescine + CO2 + Ammonia (R01152, EC 3.5.1.53). Catalysed by N-carbamoylputrescine amidase: LDL79_16175.
Putrescine <=> N-Acetylputrescine. Acetyl-CoA + Putrescine <=> CoA + N-Acetylputrescine (R01154, EC 2.3.1.57). Catalysed by diamine N-acetyltransferase: LDL79_00030.
N1-(3-Aminopropyl)agmatine <=> Spermidine. N1-(3-Aminopropyl)agmatine + H2O <=> Spermidine + Urea (R10347, EC 3.5.3.24). Catalysed by N1-aminopropylagmatine ureohydrolase: speB (LDL79_10245).
L-Glutamate 5-semialdehyde <=> L-Glutamate. L-Glutamate 5-semialdehyde + NAD+ + H2O <=> L-Glutamate + NADH + H+ (R00245, EC 1.2.1.88). Catalysed by 1-pyrroline-5-carboxylate dehydrogenase: pruA.
3'-Phosphoadenylyl sulfate <=> Adenylyl sulfate. 3'-Phosphoadenylyl sulfate + H2O <=> Adenylyl sulfate + Orthophosphate (R00508, EC 3.1.3.7). Catalysed by bifunctional oligoribonuclease and PAP phosphatase NrnA: LDL79_15590.
D-Galactose <=> D-Tagatose (R13545, EC 5.3.1.4). Catalysed by L-arabinose isomerase: araA.
Arabinan <=> L-Arabinose. Arabinan + H2O <=> Arabinan + L-Arabinose (R01762, EC 3.2.1.55). Catalysed by alpha-L-arabinofuranosidase: LDL79_13425, LDL79_13910.
Lactose <=> alpha-D-Glucose + D-Galactose. Lactose + H2O <=> alpha-D-Glucose + D-Galactose (R01678, EC 3.2.1.23). Catalysed by beta-galactosidase: LDL79_00215, LDL79_00245, LDL79_11830.
sn-Glycerol 3-phosphate <=> Glycerone phosphate. sn-Glycerol 3-phosphate + NAD+ <=> Glycerone phosphate + NADH + H+ (R00842, EC 1.1.1.94). Catalysed by glycerol-3-phosphate dehydrogenase (NAD(P)+): LDL79_07695.
sn-Glycerol 3-phosphate <=> Glycerone phosphate. sn-Glycerol 3-phosphate + NADP+ <=> Glycerone phosphate + NADPH + H+ (R00844, EC 1.1.1.94). Catalysed by glycerol-3-phosphate dehydrogenase (NAD(P)+): LDL79_07695.
sn-Glycerol 3-phosphate <=> Glycerol. ATP + Glycerol <=> ADP + sn-Glycerol 3-phosphate (R00847, EC 2.7.1.30). Catalysed by glycerol kinase: glpK (LDL79_10100).
sn-Glycerol 3-phosphate <=> Glycerone phosphate. sn-Glycerol 3-phosphate + FAD <=> Glycerone phosphate + FADH2 (R00848, EC 1.1.5.3). Catalysed by glycerol-3-phosphate dehydrogenase: LDL79_10095.
1,2-Diacyl-sn-glycerol <=> Phosphatidate. ATP + 1,2-Diacyl-sn-glycerol <=> ADP + Phosphatidate (R02240, EC 2.7.1.107). Catalysed by diacylglycerol kinase (ATP): LDL79_01030.
N-Acetyl-D-glucosamine 6-phosphate <=> N-Acetylmuramic acid 6-phosphate. (R)-Lactate + N-Acetyl-D-glucosamine 6-phosphate <=> N-Acetylmuramic acid 6-phosphate + H2O (R08555, EC 4.2.1.126). Catalysed by N-acetylmuramic acid 6-phosphate etherase: murQ (LDL79_00080).
Globotriaosylceramide <=> Globoside. H2O + Globoside <=> N-Acetyl-D-galactosamine + Globotriaosylceramide (R05963, EC 3.2.1.52). Catalysed by hexosaminidase: LDL79_10040, LDL79_10255.
GM3 <=> GM2. GM2 + H2O <=> GM3 + N-Acetyl-D-galactosamine (R06004, EC 3.2.1.52). Catalysed by hexosaminidase: LDL79_10040, LDL79_10255.
5-Dehydro-4-deoxy-D-glucuronate <=> (4S)-4,6-Dihydroxy-2,5-dioxohexanoate (R04383, EC 5.3.1.17). Catalysed by 4-deoxy-L-threo-5-hexosulose-uronate ketol-isomerase: kduI (LDL79_12020).
4-Deoxy-L-threo-hex-4-enopyranuronate <=> 5-Dehydro-4-deoxy-D-glucuronate (R13196, EC 4.2.99.25). Catalysed by unsaturated pyranuronate lyase: LDL79_09540, LDL79_12110.
D-Glucose 6-phosphate <=> D-Glucose. ATP + D-Glucose <=> ADP + D-Glucose 6-phosphate (R00299, EC 2.7.1.2). Catalysed by glucokinase: LDL79_02415.
D-Glucose 6-phosphate <=> D-Fructose 6-phosphate (R00771, EC 5.3.1.9). Catalysed by glucose-6-phosphate isomerase: pgi.
Lactosylceramide <=> Glucosylceramide. Lactosylceramide + H2O <=> Glucosylceramide + D-Galactose (R03355, EC 3.2.1.23). Catalysed by beta-galactosidase: LDL79_00215, LDL79_00245, LDL79_11830.
Lactosylceramide sulfate <=> Gangliotriaosylceramide-II3 sulfate. Gangliotriaosylceramide-II3 sulfate + H2O <=> Lactosylceramide sulfate + N-Acetyl-D-galactosamine (R12963, EC 3.2.1.52). Catalysed by hexosaminidase: LDL79_10040, LDL79_10255.
Glutathione <=> Cys-Gly. Glutathione + H2O <=> Cys-Gly + L-Glutamate (R00494, EC 3.4.19.13). Catalysed by gamma-glutamyltranspeptidase / glutathione hydrolase: ggt (LDL79_15095).
Cys-Gly <=> Glycine + L-Cysteine. Cys-Gly + H2O <=> L-Cysteine + Glycine (R00899, EC 3.4.11.2). Catalysed by aminopeptidase N: LDL79_01765, LDL79_07210.
Glutathione <=> (5-L-Glutamyl)-L-amino acid. Glutathione + L-Amino acid <=> Cys-Gly + (5-L-Glutamyl)-L-amino acid (R01262, EC 2.3.2.2). Catalysed by gamma-glutamyltranspeptidase / glutathione hydrolase: ggt.
R-S-Glutathione <=> R-S-Cysteinylglycine. R-S-Glutathione + H2O <=> R-S-Cysteinylglycine + L-Glutamate (R03916, EC 2.3.2.2). Catalysed by gamma-glutamyltranspeptidase / glutathione hydrolase: ggt.
R-S-Cysteinylglycine <=> S-Substituted L-cysteine. R-S-Cysteinylglycine + H2O <=> S-Substituted L-cysteine + Glycine (R04951, EC 3.4.11.2). Catalysed by aminopeptidase N: LDL79_01765, LDL79_07210.
Glutathione disulfide <=> Glutathione. 2 Glutathione + NADP+ <=> Glutathione disulfide + NADPH + H+ (R00115, EC 1.8.1.7). Catalysed by glutathione reductase (NADPH): LDL79_06225.
Glutathione disulfide <=> Glutathione. Hydrogen peroxide + 2 Glutathione <=> Glutathione disulfide + 2 H2O (R00274, EC 1.11.1.9). Catalysed by glutathione peroxidase: LDL79_15005.
Nitroalkane <=> Nitrite. Ethylnitronate + Oxygen + Reduced FMN <=> Acetaldehyde + Nitrite + FMN + H2O (R00025, EC 1.13.12.16). Catalysed by nitronate monooxygenase: LDL79_06980.
4-Hydroxy-2-oxoglutarate <=> Glyoxylate. 4-Hydroxy-2-oxoglutarate <=> Pyruvate + Glyoxylate (R00470, EC 4.1.3.42). Catalysed by 2-dehydro-3-deoxyphosphogluconate aldolase / (4S)-4-hydroxy-2-oxoglutarate aldolase: LDL79_12040.
L-Asparagine <=> L-Aspartate. L-Asparagine + H2O <=> L-Aspartate + Ammonia (R00485, EC 3.5.1.1). Catalysed by L-asparaginase: LDL79_05460, LDL79_09795; L-asparaginase / beta-aspartyl-peptidase: LDL79_07575.
L-Asparagine <=> L-Aspartate. ATP + L-Aspartate + L-Glutamine + H2O <=> AMP + Diphosphate + L-Asparagine + L-Glutamate (R00578, EC 6.3.5.4). Catalysed by asparagine synthase (glutamine-hydrolysing): asnB (LDL79_11645).
ITP <=> IMP. ITP + H2O <=> IMP + Diphosphate (R00720, EC 3.6.1.66). Catalysed by XTP/dITP diphosphohydrolase: LDL79_00455.
ITP <=> IDP. ATP + IDP <=> ADP + ITP (R00722, EC 2.7.4.6). Catalysed by nucleoside-diphosphate kinase: LDL79_15600.
Dolichyl phosphate D-mannose <=> GDP-mannose + Dolichyl phosphate. GDP-mannose + Dolichyl phosphate <=> GDP + Dolichyl phosphate D-mannose (R01009, EC 2.4.1.83). Catalysed by dolichol-phosphate mannosyltransferase: LDL79_08405.
2-Oxosuccinamate <=> Oxaloacetate. 2-Oxosuccinamate + H2O <=> Oxaloacetate + Ammonia (R00348, EC 3.5.1.3). Catalysed by omega-amidase: LDL79_06565.
Acyl-[acyl-carrier protein] <=> trans-2,3-Dehydroacyl-[acyl-carrier protein]. Acyl-[acyl-carrier protein] + NADP+ <=> trans-2,3-Dehydroacyl-[acyl-carrier protein] + NADPH + H+ (R01404, EC 1.3.1.10, 1.3.1.104). Catalysed by enoyl-[acyl-carrier protein] reductase I: LDL79_17090; enoyl-[acyl-carrier protein] reductase III: LDL79_01590.
D-Xylose <=> D-Xylulose (R01432, EC 5.3.1.5). Catalysed by xylose isomerase: xylA.
Cob(I)alamin <=> Cobamide coenzyme. ATP + Cob(I)alamin <=> Triphosphate + Cobamide coenzyme (R01492, EC 2.5.1.17). Catalysed by cob(I)alamin adenosyltransferase: LDL79_02975.
Deoxycytidine <=> dCMP. dCMP + H2O <=> Deoxycytidine + Orthophosphate (R01664, EC 3.1.3.5). Catalysed by 5'-nucleotidase: LDL79_17135; 5'-nucleotidase: LDL79_04980; 5'/3'-nucleotidase: surE.
Deoxycytidine <=> dCMP. ATP + Deoxycytidine <=> ADP + dCMP (R01666, EC 2.7.1.74). Catalysed by deoxyadenosine/deoxycytidine kinase: LDL79_09315.
Pyridoxal <=> Pyridoxamine. Pyridoxamine + H2O + Oxygen <=> Pyridoxal + Ammonia + Hydrogen peroxide (R01710, EC 1.4.3.5). Catalysed by pyridoxamine 5'-phosphate oxidase: pdxH.
Pyridoxal <=> Pyridoxine. Pyridoxine + Oxygen <=> Pyridoxal + Hydrogen peroxide (R01711, EC 1.4.3.5). Catalysed by pyridoxamine 5'-phosphate oxidase: pdxH.
(R)-S-Lactoylglutathione <=> (R)-Lactate. (R)-S-Lactoylglutathione + H2O <=> Glutathione + (R)-Lactate (R01736, EC 3.1.2.6). Catalysed by hydroxyacylglutathione hydrolase: LDL79_00425.
(S)-Lactaldehyde <=> Methylglyoxal. (S)-Lactaldehyde + NADP+ <=> Methylglyoxal + NADPH + H+ (R02260, EC 1.1.1.283). Catalysed by methylglyoxal/glyoxal reductase: LDL79_03910.
Nicotinamide-beta-riboside <=> Nicotinamide. Nicotinamide-beta-riboside + Orthophosphate <=> Nicotinamide + alpha-D-Ribose 1-phosphate (R02294, EC 2.4.2.1). Catalysed by purine-nucleoside phosphorylase: LDL79_05005.
Nicotinamide-beta-riboside <=> Nicotinamide D-ribonucleotide. Nicotinamide D-ribonucleotide + H2O <=> Nicotinamide-beta-riboside + Orthophosphate (R02323, EC 3.1.3.5). Catalysed by 5'-nucleotidase: LDL79_17135; 5'-nucleotidase: LDL79_04980; 5'/3'-nucleotidase: surE.
Nicotinamide D-ribonucleotide <=> NAD+. ATP + Nicotinamide D-ribonucleotide <=> Diphosphate + NAD+ (R00137, EC 2.7.7.18). Catalysed by nicotinate-nucleotide adenylyltransferase: LDL79_07710.
L-Rhamnose <=> L-Rhamnulose (R02437, EC 5.3.1.14). Catalysed by L-rhamnose isomerase / sugar isomerase: LDL79_02550.
Deoxycytidine <=> Deoxyuridine. Deoxycytidine + H2O <=> Deoxyuridine + Ammonia (R02485, EC 3.5.4.5). Catalysed by cytidine deaminase: cdd.
Deoxyuridine <=> dUMP. ATP + Deoxyuridine <=> ADP + dUMP (R02099, EC 2.7.1.21). Catalysed by thymidine kinase: LDL79_07350.
Deoxyuridine <=> dUMP. dUMP + H2O <=> Deoxyuridine + Orthophosphate (R02102, EC 3.1.3.5). Catalysed by 5'-nucleotidase: LDL79_17135; 5'-nucleotidase: LDL79_04980; 5'/3'-nucleotidase: surE.
Deoxyuridine <=> Uracil. Deoxyuridine + Orthophosphate <=> Uracil + 2-Deoxy-D-ribose 1-phosphate (R02484, EC 2.4.2.3, 2.4.2.1). Catalysed by uridine phosphorylase: LDL79_01645; purine-nucleoside phosphorylase: LDL79_05005.
(R)-Lactaldehyde <=> Methylglyoxal. (R)-Lactaldehyde + NAD+ <=> Methylglyoxal + NADH + H+ (R02527, EC 1.1.1.79). Catalysed by glyoxylate/hydroxypyruvate reductase: LDL79_09360.
beta-D-Fructose 6-phosphate <=> alpha-D-Glucose 6-phosphate. alpha-D-Glucose 6-phosphate <=> beta-D-Fructose 6-phosphate (R02740, EC 5.3.1.9). Catalysed by glucose-6-phosphate isomerase: pgi.
3-Oxoacyl-[acyl-carrier protein] <=> (3R)-3-Hydroxyacyl-[acyl-carrier protein]. (3R)-3-Hydroxyacyl-[acyl-carrier protein] + NADP+ <=> 3-Oxoacyl-[acyl-carrier protein] + NADPH + H+ (R02767, EC 1.1.1.100). Catalysed by 3-oxoacyl-[acyl-carrier protein] reductase: LDL79_09545, fabG.
(3R)-3-Hydroxyacyl-[acyl-carrier protein] <=> trans-2,3-Dehydroacyl-[acyl-carrier protein]. (3R)-3-Hydroxyacyl-[acyl-carrier protein] <=> trans-2,3-Dehydroacyl-[acyl-carrier protein] + H2O (R10208, EC 4.2.1.59). Catalysed by 3-hydroxyacyl-[acyl-carrier-protein] dehydratase: LDL79_15935; UDP-3-O-[3-hydroxymyristoyl] N-acetylglucosamine deacetylase / 3-hydroxyacyl-[acyl-carrier-protein] dehydratase: LDL79_16290.
UDP-N-acetylmuramoyl-L-alanine <=> UDP-N-acetylmuramoyl-L-alanyl-D-glutamate. ATP + UDP-N-acetylmuramoyl-L-alanine + D-Glutamate <=> ADP + Orthophosphate + UDP-N-acetylmuramoyl-L-alanyl-D-glutamate (R02783, EC 6.3.2.9). Catalysed by UDP-N-acetylmuramoylalanine--D-glutamate ligase: murD (LDL79_04710).
UDP-N-acetylmuramoyl-L-alanyl-gamma-D-glutamyl-L-lysine <=> UDPMurNAc(oyl-L-Ala-D-gamma-Glu-L-Lys-D-Ala-D-Ala). ATP + UDP-N-acetylmuramoyl-L-alanyl-gamma-D-glutamyl-L-lysine + D-Alanyl-D-alanine <=> ADP + Orthophosphate + UDPMurNAc(oyl-L-Ala-D-gamma-Glu-L-Lys-D-Ala-D-Ala) (R04573, EC 6.3.2.10). Catalysed by UDP-N-acetylmuramoyl-tripeptide--D-alanyl-D-alanine ligase: murF.
UDPMurNAc(oyl-L-Ala-D-gamma-Glu-L-Lys-D-Ala-D-Ala) <=> MurAc(oyl-L-Ala-D-gamma-Glu-L-Lys-D-Ala-D-Ala)-diphospho-undecaprenol. UDPMurNAc(oyl-L-Ala-D-gamma-Glu-L-Lys-D-Ala-D-Ala) + di-trans,poly-cis-Undecaprenyl phosphate <=> UMP + MurAc(oyl-L-Ala-D-gamma-Glu-L-Lys-D-Ala-D-Ala)-diphospho-undecaprenol (R05629, EC 2.7.8.13). Catalysed by phospho-N-acetylmuramoyl-pentapeptide-transferase: mraY.
MurAc(oyl-L-Ala-D-gamma-Glu-L-Lys-D-Ala-D-Ala)-diphospho-undecaprenol <=> Undecaprenyl-diphospho-N-acetylmuramoyl-(N-acetylglucosamine)-L-alanyl-gamma-D-glutamyl-L-lysyl-D-alanyl-D-alanine. MurAc(oyl-L-Ala-D-gamma-Glu-L-Lys-D-Ala-D-Ala)-diphospho-undecaprenol + UDP-N-acetyl-alpha-D-glucosamine <=> Undecaprenyl-diphospho-N-acetylmuramoyl-(N-acetylglucosamine)-L-alanyl-gamma-D-glutamyl-L-lysyl-D-alanyl-D-alanine + UDP (R05662, EC 2.4.1.227). Catalysed by UDP-N-acetylglucosamine--N-acetylmuramyl-(pentapeptide) pyrophosphoryl-undecaprenol N-acetylglucosamine transferase: murG.
XTP <=> Xanthosine 5'-phosphate. XTP + H2O <=> Xanthosine 5'-phosphate + Diphosphate (R02720, EC 3.6.1.66). Catalysed by XTP/dITP diphosphohydrolase: LDL79_00455.
Tropine <=> Tropinone. Tropine + NADP+ <=> Tropinone + NADPH + H+ (R02832, EC 1.1.1.206). Catalysed by tropinone reductase I: LDL79_03915.
Pantetheine <=> Pantetheine 4'-phosphate. ATP + Pantetheine <=> ADP + Pantetheine 4'-phosphate (R02971, EC 2.7.1.33). Catalysed by type III pantothenate kinase: LDL79_10630.
UDP-N-acetylmuramoyl-L-alanine <=> UDP-N-acetylmuramate. ATP + UDP-N-acetylmuramate + L-Alanine <=> ADP + Orthophosphate + UDP-N-acetylmuramoyl-L-alanine (R03193, EC 6.3.2.8). Catalysed by UDP-N-acetylmuramate--alanine ligase: murC (LDL79_04695).
3-Carboxy-cis,cis-muconate <=> 3,4-Dihydroxybenzoate. 3,4-Dihydroxybenzoate + Oxygen <=> 3-Carboxy-cis,cis-muconate (R01631, EC 1.13.11.3). Catalysed by protocatechuate 3,4-dioxygenase, beta subunit: LDL79_04515.
3'-AMP <=> Adenosine. 3'-AMP + H2O <=> Adenosine + Orthophosphate (R01562, EC 3.1.3.6). Catalysed by 5'/3'-nucleotidase: surE.
3'-UMP <=> Uridine. 3'-UMP + H2O <=> Uridine + Orthophosphate (R01877, EC 3.1.3.6). Catalysed by 5'/3'-nucleotidase: surE.
Carbamate <=> Carbamoyl phosphate. ATP + Carbamate <=> ADP + Carbamoyl phosphate (R01395, EC 6.3.5.5). Catalysed by carbamoyl-phosphate synthase large subunit: carB; carbamoyl-phosphate synthase small subunit: carA.
L-Selenocysteine <=> L-Alanine + Hydrogen selenide. L-Selenocysteine + Reduced acceptor <=> Hydrogen selenide + L-Alanine + Acceptor (R03599, EC 4.4.1.16). Catalysed by cysteine desulfurase / selenocysteine lyase: LDL79_05900.
Glutaminyl-tRNA <=> L-Glutamine. ATP + L-Glutamine + tRNA(Gln) <=> AMP + Diphosphate + Glutaminyl-tRNA (R03652, EC 6.1.1.18). Catalysed by glutaminyl-tRNA synthetase: LDL79_07160.
Phylloquinone <=> Phylloquinol. Phylloquinone + NADH + H+ <=> Phylloquinol + NAD+ (R03816, EC 1.6.5.2). Catalysed by NAD(P)H dehydrogenase (quinone): LDL79_00440.
3'-CMP <=> Cytidine. 3'-CMP + H2O <=> Cytidine + Orthophosphate (R02370, EC 3.1.3.6). Catalysed by 5'/3'-nucleotidase: surE.
Globoside <=> alpha-D-Galactosyl-(1->4)-beta-D-galactosyl-(1->4)-beta-D-glucosyl-(1<->1)-ceramide. alpha-D-Galactosyl-(1->4)-beta-D-galactosyl-(1->4)-beta-D-glucosyl-(1<->1)-ceramide + N-Acetyl-D-galactosamine <=> Globoside + H2O (R04184, EC 3.2.1.52). Catalysed by hexosaminidase: LDL79_10040, LDL79_10255.
N-Acetyl-D-galactosaminyl-(N-acetylneuraminyl)-D-galactosyl-D-glucosylceramide <=> GM3. N-Acetyl-D-galactosaminyl-(N-acetylneuraminyl)-D-galactosyl-D-glucosylceramide + H2O <=> GM3 + N-Acetyl-D-galactosamine (R04586, EC 3.2.1.52). Catalysed by hexosaminidase: LDL79_10040, LDL79_10255.
Se-Methyl-L-selenocysteine <=> Methaneselenol. Se-Methyl-L-selenocysteine + H2O <=> Pyruvate + Ammonia + Methaneselenol (R09366, EC 4.4.1.1). Catalysed by cystathionine gamma-lyase: LDL79_13165.
L-Selenocystathionine <=> Selenohomocysteine. L-Selenocystathionine + H2O <=> Selenohomocysteine + Ammonia + Pyruvate (R04941, EC 4.4.1.13). Catalysed by cysteine-S-conjugate beta-lyase: LDL79_07830.
Selenohomocysteine <=> L-Selenomethionine. Selenohomocysteine + 5-Methyltetrahydropteroyltri-L-glutamate <=> L-Selenomethionine + Tetrahydropteroyltri-L-glutamate (R09365, EC 2.1.1.13, 2.1.1.14). Catalysed by 5-methyltetrahydrofolate--homocysteine methyltransferase: LDL79_09445, metH; 5-methyltetrahydropteroyltriglutamate--homocysteine methyltransferase: LDL79_02460.
L-Selenomethionine <=> Methaneselenol. L-Selenomethionine + H2O <=> Methaneselenol + Ammonia + 2-Oxobutanoate (R04770, EC 4.4.1.1). Catalysed by cystathionine gamma-lyase: LDL79_13165.
L-Selenomethionine <=> Selenomethionyl-tRNA(Met). ATP + L-Selenomethionine + tRNA(Met) <=> AMP + Diphosphate + Selenomethionyl-tRNA(Met) (R04773, EC 6.1.1.10). Catalysed by methionyl-tRNA synthetase: metG (LDL79_06250).
GA2 <=> Lactosylceramide. GA2 + H2O <=> Lactosylceramide + N-Acetyl-D-galactosamine (R03492, EC 3.2.1.52). Catalysed by hexosaminidase: LDL79_10040, LDL79_10255.
Guanosine 3'-phosphate <=> Guanosine. Guanosine 3'-phosphate + H2O <=> Guanosine + Orthophosphate (R02148, EC 3.1.3.6). Catalysed by 5'/3'-nucleotidase: surE.
Chloroacetic acid <=> Glycolate. Chloroacetic acid + H2O <=> Glycolate + Hydrochloric acid (R05287, EC 3.8.1.2). Catalysed by 2-haloacid dehalogenase: LDL79_01685.
cis-2-Chloro-4-carboxymethylenebut-2-en-1,4-olide <=> 2-Chloromaleylacetate. cis-2-Chloro-4-carboxymethylenebut-2-en-1,4-olide + H2O <=> 2-Chloromaleylacetate (R05511, EC 3.1.1.45). Catalysed by carboxymethylenebutenolidase: LDL79_09990.
L-Allothreonine <=> Glycine. L-Allothreonine <=> Glycine + Acetaldehyde (R06171, EC 4.1.2.48). Catalysed by threonine aldolase: LDL79_01585.
(6Z,9Z,12Z)-Octadecatrienoic acid <=> Linoleate. Linoleate + 2 Reduced ferredoxin + Oxygen + 2 H+ <=> (6Z,9Z,12Z)-Octadecatrienoic acid + 2 Oxidized ferredoxin + 2 H2O (R07063, EC 1.14.19.46). Catalysed by sn-1 linoleoyl-lipid 6-desaturase: LDL79_12280.
4-Fluoromuconolactone <=> 2-Maleylacetate. 4-Fluoromuconolactone + H2O <=> 2-Maleylacetate + Hydrofluoric acid (R08121, EC 3.1.1.45). Catalysed by carboxymethylenebutenolidase: LDL79_09990.
Linamarin <=> Acetone cyanohydrin. Linamarin + H2O <=> Acetone cyanohydrin + beta-D-Glucose (R10040, EC 3.2.1.21). Catalysed by beta-glucosidase: bglX, LDL79_10060, LDL79_16085.
L-Allothreonine <=> L-2-Amino-3-oxobutanoic acid. L-Allothreonine + NADP+ <=> L-2-Amino-3-oxobutanoic acid + NADPH + H+ (R10851, EC 1.1.1.381). Catalysed by 3-hydroxy acid dehydrogenase / malonic semialdehyde reductase: LDL79_07615.
(S)-2-Aminobutanoate <=> 2-Oxobutanoate. (S)-2-Aminobutanoate + 2-Oxoglutarate <=> 2-Oxobutanoate + L-Glutamate (R10991, EC 2.6.1.42). Catalysed by branched-chain amino acid aminotransferase: LDL79_01420, LDL79_03765.
Isomaltose <=> D-Glucose. Isomaltose + H2O <=> alpha-D-Glucose + D-Glucose (R01718, EC 3.2.1.10). Catalysed by oligo-1,6-glucosidase: LDL79_03395.
H. pylori KDO2-lipid IVA <=> Stearoyl-KDO2-lipid IVA. Octadecanoyl-[acyl-carrier protein] + H. pylori KDO2-lipid IVA <=> Stearoyl-KDO2-lipid IVA + Acyl-carrier protein (R12193, EC 2.3.1.-). Catalysed by Kdo2-lipid IVA lauroyltransferase/acyltransferase: LDL79_15110.
Daidzin <=> Daidzein. Daidzin + H2O <=> Daidzein + beta-D-Glucose (R13051, EC 3.2.1.21). Catalysed by beta-glucosidase: bglX, LDL79_10060, LDL79_16085.
2-Aminoethylphosphonate <=> Phosphonoacetaldehyde. 2-Aminoethylphosphonate + Oxygen + H2O <=> Phosphonoacetaldehyde + Ammonia + Hydrogen peroxide (R13389, EC 1.5.3.27). Catalysed by 2-(methylaminoethyl)phosphonate oxidase: LDL79_01485.
Acyl-[acyl-carrier protein] + Malonyl-[acyl-carrier protein] <=> 3-Oxoacyl-[acyl-carrier protein] + CO2 + Acyl-carrier protein (R02768, EC 2.3.1.179, 2.3.1.41). Catalysed by 3-oxoacyl-[acyl-carrier-protein] synthase I: LDL79_15940; 3-oxoacyl-[acyl-carrier-protein] synthase II: fabF.

## Other genes on the map
atpB (LDL79_06935): F-type H+-transporting ATPase subunit a [K02108]
atpE (LDL79_06930): F-type H+-transporting ATPase subunit c [K02110]
atpA (LDL79_06915): F0F1 ATP synthase subunit alpha [K02111; EC 7.1.2.2, 7.2.2.1]
atpD (LDL79_08055): F0F1 ATP synthase subunit beta [K02112; EC 7.1.2.2, 7.2.2.1]
atpH (LDL79_06920): F-type H+-transporting ATPase subunit delta [K02113]
LDL79_08060: F0F1 ATP synthase subunit epsilon [K02114]
atpG (LDL79_06910): F-type H+-transporting ATPase subunit gamma [K02115]
LDL79_05340: cbb3-type cytochrome c oxidase subunit I [K02274; EC 7.1.1.9]
LDL79_05345: cytochrome c oxidase subunit II [K02275; EC 7.1.1.9]
LDL79_05260: cytochrome c oxidase subunit 3 [K02276; EC 7.1.1.9]
LDL79_05265: cytochrome c oxidase subunit 3 [K02276; EC 7.1.1.9]
nagB (LDL79_10050): glucosamine-6-phosphate deaminase [K02564; EC 3.5.99.6]
LDL79_07040: O-antigen ligase family protein [K02847; EC 2.4.99.26]
LDL79_04725: transpeptidase family protein [K03587; EC 3.4.16.4]
LDL79_12155: NAD(P)/FAD-dependent oxidoreductase [K03885; EC 1.6.5.9]
LDL79_15040: NAD(P)/FAD-dependent oxidoreductase [K03885; EC 1.6.5.9]
LDL79_06805: transglycosylase domain-containing protein [K05366; EC 2.4.99.28, 3.4.16.4]
LDL79_16810: transglycosylase domain-containing protein [K05366; EC 2.4.99.28, 3.4.16.4]
pbpC (LDL79_07550): penicillin-binding protein 1C [K05367; EC 2.4.99.28]
mrdA (LDL79_10740): penicillin-binding protein 2 [K05515; EC 3.4.16.4]
ccoN (LDL79_08855): cytochrome-c oxidase, cbb3-type subunit I [K15862; EC 7.1.1.9]
LDL79_13905: VCBS repeat-containing protein [K21162]

## Modules complete in this genome
Lysine biosynthesis, DAP aminotransferase pathway, aspartate => lysine (M00527)
Valine/isoleucine biosynthesis, pyruvate => valine / 2-oxobutanoate => isoleucine (M00019)
Tryptophan biosynthesis, chorismate => tryptophan (M00023)
C10-C20 isoprenoid biosynthesis, bacteria (M00364)
Histidine biosynthesis, PRPP => histidine (M00026)
De novo purine biosynthesis, PRPP + glutamine => IMP (M00048)
Adenine ribonucleotide biosynthesis, IMP => ADP,ATP (M00049)
Guanine ribonucleotide biosynthesis, IMP => GDP,GTP (M00050)
Pyrimidine ribonucleotide biosynthesis, UMP => UDP/UTP,CDP/CTP (M00052)
Cytochrome c oxidase, cbb3-type (M00156)
Deoxyribonucleotide biosynthesis, ADP/GDP/CDP/UDP => dATP/dGTP/dCTP/dUTP (M00053)
beta-Oxidation, acyl-CoA synthesis (M00086)
CMP-KDO biosynthesis, ribulose-5P => CMP-KDO (M00063)
Cysteine biosynthesis, homocysteine + serine => cysteine (M00338)
Formaldehyde assimilation, ribulose monophosphate pathway (M00345)
Citrate cycle, first carbon oxidation, oxaloacetate => 2-oxoglutarate (M00010)
Citrate cycle, second carbon oxidation, 2-oxoglutarate => oxaloacetate (M00011)
Glycolysis, core module involving three-carbon compounds (M00002)
Gluconeogenesis, oxaloacetate => fructose-6P (M00003)
Pentose phosphate pathway (Pentose phosphate cycle) (M00004)
PRPP biosynthesis, ribose-5P => PRPP (M00005)
Pentose phosphate pathway, oxidative phase, glucose-6P => ribulose-5P (M00006)
Glycolysis (Embden-Meyerhof pathway), glucose => pyruvate (M00001)
Pantothenate biosynthesis, valine/L-aspartate => pantothenate (M00119)
Pentose phosphate pathway, non-oxidative phase, fructose-6P => ribose-5P (M00007)
Proline biosynthesis, glutamate => proline (M00015)
Threonine biosynthesis, aspartate => homoserine => threonine (M00018)
Coenzyme A biosynthesis, pantothenate => CoA (M00120)
Heme biosynthesis, plants and bacteria, glutamate => heme (M00121)
Biotin biosynthesis, pimeloyl-ACP/CoA => biotin (M00123)
Cytochrome c oxidase, prokaryotes (M00155)
Glycine cleavage system (M00621)
Galactose degradation, Leloir pathway, galactose => alpha-D-glucose-1P (M00632)
Assimilatory nitrate reduction, nitrate => ammonia (M00531)
UDP-Gal biosynthesis, Gal => UDP-Gal (M00554)
Isoleucine biosynthesis, threonine => 2-oxobutanoate => isoleucine (M00570)
Galacturonate degradation, bacteria, galacturonate => pyruvate + glyceraldehyde-3P (M00631)
F-type ATPase, prokaryotes and chloroplasts (M00157)
Phosphate acetyltransferase-acetate kinase pathway, acetyl-CoA => acetate (M00579)
Pentose phosphate pathway, archaea, fructose-6P => ribose-5P (M00580)
Leucine biosynthesis, 2-oxoisovalerate => 2-oxoisocaproate (M00432)
Fatty acid biosynthesis, initiation (M00082)
Fatty acid biosynthesis, elongation (M00083)
CAM (Crassulacean acid metabolism), dark (M00168)
Pyruvate oxidation, pyruvate => acetyl-CoA (M00307)
Phosphatidylethanolamine (PE) biosynthesis, PA => PS => PE (M00093)
dTDP-L-Rha biosynthesis, Glc-1P => dTDP-L-Rha (M00793)
Lipoic acid biosynthesis, plants and bacteria, octanoyl-ACP => dihydrolipoyl-E2/H (M00881)
Proline degradation, proline => glutamate (M00970)
Proline metabolism (M00972)
Guanine ribonucleotide degradation, GMP => Urate (M00959)
Thiamine salvage pathway, HMP/HET => TMP (M00899)
UDP-GalNAcA biosynthesis, UDP-GlcNAc => UDP-GalNAcA (M01036)
Zeaxanthin biosynthesis, lycopene => beta-carotene => zeaxanthin (M01045)
GDP-Man biosynthesis, Fru-6P => GDP-Man (M01000)

## Related pathways
Glycolysis / Gluconeogenesis; Citrate cycle (TCA cycle); Pentose phosphate pathway; Pentose and glucuronate interconversions; Fructose and mannose metabolism; Galactose metabolism; Ascorbate and aldarate metabolism; Fatty acid biosynthesis; Fatty acid degradation; Mycolic acid biosynthesis; Ubiquinone and other terpenoid-quinone biosynthesis; Oxidative phosphorylation; Arginine biosynthesis; Purine metabolism; Pyrimidine metabolism; Alanine, aspartate and glutamate metabolism; Glycine, serine and threonine metabolism; Monobactam biosynthesis; Cysteine and methionine metabolism; Valine, leucine and isoleucine degradation; Valine, leucine and isoleucine biosynthesis; Lysine biosynthesis; Lysine degradation; Arginine and proline metabolism; Carbapenem biosynthesis; Histidine metabolism; Tyrosine metabolism; Phenylalanine metabolism; Chlorocyclohexane and chlorobenzene degradation; Benzoate degradation; Fluorobenzoate degradation; Tryptophan metabolism; Phenylalanine, tyrosine and tryptophan biosynthesis; Novobiocin biosynthesis; beta-Alanine metabolism; Taurine and hypotaurine metabolism; Selenocompound metabolism; Cyanoamino acid metabolism; D-Amino acid metabolism; Glutathione metabolism; Starch and sucrose metabolism; Other glycan degradation; Amino sugar and nucleotide sugar metabolism; Streptomycin biosynthesis; Polyketide sugar unit biosynthesis; Acarbose and validamycin biosynthesis; Lipopolysaccharide biosynthesis; O-Antigen nucleotide sugar biosynthesis; O-Antigen repeat unit biosynthesis; Exopolysaccharide biosynthesis; Peptidoglycan biosynthesis; Teichoic acid biosynthesis; Glycerolipid metabolism; Glycerophospholipid metabolism; alpha-Linolenic acid metabolism; Sphingolipid metabolism; Pyruvate metabolism; Toluene degradation; Glyoxylate and dicarboxylate metabolism; Nitrotoluene degradation; Propanoate metabolism; Styrene degradation; Butanoate metabolism; C5-Branched dibasic acid metabolism; One carbon pool by folate; Methane metabolism; Carbon fixation by Calvin cycle; Other carbon fixation pathways; Thiamine metabolism; Riboflavin metabolism; Vitamin B6 metabolism; Nicotinate and nicotinamide metabolism; Pantothenate and CoA biosynthesis; Biotin metabolism; Lipoic acid metabolism; Folate biosynthesis; Porphyrin metabolism; Terpenoid backbone biosynthesis; Carotenoid biosynthesis; Pinene, camphor and geraniol degradation; Nitrogen metabolism; Sulfur metabolism; Degradation of flavonoids; Biosynthesis of various antibiotics; Biosynthesis of various plant secondary metabolites; Biosynthesis of unsaturated fatty acids
